tarmod2 (hongzhonglu/AlphaGEM), a genome-scale metabolic model of Saccharomyces cerevisiae S288C: subsystems with one or two reactions

- zymosterol [extracellular space] <-> zymosterol [ce]. zymosterol transport, encoded by A0A1D8PE84 or Q5ANA3 or A0A1D8PK15 or P78595 or A0A1D8PCM6 or A0A1D8PQ95. PMID 12077145.
Subsystem: Transport [e, ce]

- H+ + NADPH + trans-2,trans-4-dodecadienoyl-CoA -> NADP(+) + trans-dodec-3-enoyl-CoA in the compartment p. 2,4-dienoyl-CoA reductase (trans-2,trans-4-dodecadienoyl-CoA) (EC 1.3.1.34), encoded by Q59SL5 or Q5AEJ7 or Q5AEE8 or A0A1D8PCP4. PMID 12697341.
- H+ + NADPH + trans-2,trans-4-tetradecadienoyl-CoA -> NADP(+) + trans-tetradec-3-enoyl-CoA in the compartment p. 2,4-dienoyl-CoA reductase (trans-2,trans-4-tetradecadienoyl-CoA) (EC 1.3.1.34), encoded by Q59SL5 or Q5AEJ7 or Q5AEE8 or A0A1D8PCP4. PMID 12697341.
Subsystem: Ascospore biosynthesis

- 2 H+ + 2 superoxide -> hydrogen peroxide + oxygen in the mitochondrion. superoxide:superoxide oxidoreductase (EC 1.15.1.1), encoded by Q5A8Z4. added after new annotation (PR #142) | rxnDirection curated (PR #227)
- 2 H+ + 2 superoxide -> hydrogen peroxide + oxygen in the cytosol. superoxide:superoxide oxidoreductase (EC 1.15.1.1), encoded by A0A1D8PLJ3. added after new annotation (PR #142) | rxnDirection curated (PR #227)
Subsystem: Superoxide metabolism

- Zn(2+) [mitochondrion] <-> Zn(2+) [vacuole]. Zinc transporter YKE4, encoded by A0A1D8PGL8. added after new annotation (PR #142)
Subsystem: Transport [m, v]

- NADP(+) + (S)-benzoin <-> H+ + NADPH + benzil in the cytosol. Benzil reductase ((S)-benzoin forming) IRC24 (EC 1.1.1.320) (Increased recombination centers protein 24), encoded by A0A1D8PDA4 or Q5A8I5 or Q5AEJ7 or A0A1D8PPB1 or Q59RC4 or Q5A1C0 or A0A1D8PDA0. added after new annotation (PR #142)
- H2O + Benzamide <-> ammonium + Benzoate in the cytosol. Acylamide aminohydrolase (EC 3.5.1.4), encoded by A0A1D8PR62 or Q5AGY1 or A0A1D8PPY3. added after new annotation (PR #142)
Subsystem: Other

- ATP + bicarbonate + L-threonine -> diphosphate + H2O + L-Threonylcarbamoyladenylate in the cytosol. ATP:L-threonyl,bicarbonate adenylyltransferase (EC 2.7.7.87), encoded by A0A1D8PQL4. added after new annotation (PR #142)
Subsystem: Threonylcarbamoyladenosine metabolism

- ammonium + ATP + Peptide diphthine -> AMP + diphosphate + H+ + Peptide diphthamide in the cytosol. diphthine:ammonia ligase (AMP-forming) (EC 6.3.1.14), encoded by A0A1D8PGY1. added after new annotation (PR #142)
Subsystem: Peptidyl-diphthamide biosynthetic process

- H2O + 8-oxo-dGTP -> diphosphate + H+ + 8-oxo-dGMP in the compartment p. 8-oxo-dGTP diphosphohydrolase (EC 3.6.1.55), encoded by A0A1D8PU14. added after new annotation (PR #142) | model.S(608,3642) curated (PR #222) | rxnDirection curated (PR #227)
Subsystem: DNA repair

- 2 H2O + NAD + D-Glucuronolactone -> 3 H+ + NADH + D-Glucarate in the cytosol. D-Glucuronolactone:NAD+ oxidoreductase (EC 1.2.1.3), encoded by Q5AH20 or A0A1D8PC76. added after new annotation (PR #142) | rxnDirection curated (PR #227)
- H2O + NAD + 4-Trimethylammoniobutanal <-> 2 H+ + NADH + 4-Trimethylammoniobutanoate in the cytosol. 4-Trimethylammoniobutanal:NAD+ 1-oxidoreductase; 4-Trimethylammoniobutanal:NAD+ oxidoreductase (EC 1.2.1.3), encoded by Q5AH20 or A0A1D8PC76. added after new annotation (PR #142) | model.S(601,3658) curated (PR #222)
Subsystem: Ascorbate and aldarate metabolism

- H2O + NAD + 2-trans,6-trans-Farnesal <-> 2 H+ + NADH + Farnesoic acid in the cytosol. farnesal:NAD+ oxidoreductase (EC 1.2.1.3), encoded by Q5AH20 or A0A1D8PC76. added after new annotation (PR #142) | model.S(601,3668) curated (PR #222)
Subsystem: Insect hormone biosynthesis

- H2O + cysteamine S-phosphate -> phosphate + cysteamine in the cytosol. alkaline phosphatase (EC 3.1.3.-), no gene assigned. added after the Biolog update (PR #149); rhea:37251;cysteamine S-phosphate_P Source
- oxygen + cysteamine -> H+ + hypotaurine in the cytosol. Cysteamine:oxygen oxidoreductase (EC 1.13.11.19), no gene assigned. added after the Biolog update (PR #149); rhea:14409;cysteamine S-phosphate_P Source
Subsystem: Taurine and hypotaurine metabolism